# Protein export - Arthrobacter sp. YN
KEGG pathway arn03060
Organism: Arthrobacter sp. YN (Prokaryotes > Bacteria > Actinomycetota > Arthrobacter)
The steps and any description are KEGG's general ones. This genome's genes are matched to them by orthology.
Only part of this genome's gene assignments is listed here.
Class: Genetic Information Processing > Folding, sorting and degradation

The protein export is the active transport of proteins from the cytoplasm to the exterior of the cell, or to the periplasmic compartment in Gram-negative bacteria. The sec dependent pathway is the general protein export system that transports newly synthesized proteins into or across the cell membrane. The translocation channel is formed from a conserved trimeric membrane protein complex, called the Sec61/SecY complex. The twin-arginine translocation (Tat) pathway is another protein transport system that transports folded proteins in bacteria, archaea, and chloroplasts. Many Tat systems comprise three functionally different membrane proteins, TatA, TatB, and TatC, but TatA and TatE seem to have overlapping functions, with TatA having by far the more important role.

Genes
* ffs (CGK93_03480): signal recognition particle 4.5S RNA [K01983]
* CGK93_15575: preprotein translocase subunit SecA [K03070; EC 7.4.2.8]
* secD (CGK93_13310): preprotein translocase subunit SecD [K03072]
* secF (CGK93_13305): preprotein translocase subunit SecF [K03074]
* lepB (CGK93_14375): signal peptidase I [K03100; EC 3.4.21.89]
* lepB (CGK93_14380): signal peptidase I [K03100; EC 3.4.21.89]
* lepB (CGK93_18090): signal peptidase I [K03100; EC 3.4.21.89]
* lspA (CGK93_08875): signal peptidase II [K03101; EC 3.4.23.36]
* CGK93_14435: signal recognition particle protein [K03106; EC 3.6.5.4]
* tatC (CGK93_12675): sec-independent protein translocase protein TatC [K03118]
* yajC (CGK93_13315): preprotein translocase subunit YajC [K03210]
* CGK93_23365: membrane protein insertase YidC [K03217]
* CGK93_02965: signal peptidase I [K13280; EC 3.4.21.89]
* CGK93_04860: signal peptidase I [K13280; EC 3.4.21.89]
